1316254.3 (emmamglass/PATHGENN): Lipopolysaccharide biosynthesis
Organism: Veillonella parvula HSIVP1
18 reactions and 22 genes.
The model file names no subsystems; reactions are grouped by the subsystem or pathway that their identifiers have in BiGG, VMH, KEGG or MetaCyc, so a group may be only a fragment of its pathway.
The model names genes by KEGG entries, such as vpr:Vpar_0758. These are probably homologs, not this organism's own genes.

reaction | equation | compartment | EC | gene rule | PMID
D-Glycero-Alpha-D-Manno-Heptose 1,7-Bisphosphate 7-Phosphohydrolase | (5R)-5-[(1R)-1-hydroxy-2-(phosphonatooxy)ethyl]-1-O-phosphonato-alpha-D-lyxopyranose + H2O ⇌ 1-O-phosphonato-D-glycero-alpha-D-manno-heptopyranose + Phosphate | cytosol | 3.1.3.83 | vpr:Vpar_0758 | -
2-Dehydro-3-deoxy-D-octonate-8-phosphate | Phosphoenolpyruvate + D-Arabinose5-phosphate + H2O → 3-Deoxy-D-manno-octulosonate8-phosphate + Phosphate | cytosol | 2.5.1.55, 4.1.2.16 | vpr:Vpar_0543 | -
3-Deoxy-Manno-Octulosonate-8-Phosphatase | H2O + 3-Deoxy-D-manno-octulosonate8-phosphate → Phosphate + KDO | cytosol | 3.1.3.45 | vpr:Vpar_0545 or era:ERE_05920 | -
CTP:3-deoxy-D-manno-octulosonate cytidylyltransferase | KDO + CTP → CMP-KDO + PPi + H+ | cytosol | 2.7.7.38 | vpr:Vpar_0542 or lyj:FKV23_08795 | -
Cmp-3-Deoxy-D-Manno-Oct-2-Ulosonate:(Kdo)-Lipid Iva 3-Deoxy-D-Manno-Oct-2-Ulosonate Transferase | KDO-lipid IV(A) + CMP-KDO ⇌ kdo2-lipid iva + CMP + H+ | cytosol | 2.4.99.13 | vpr:Vpar_0540 or hhl:Halha_2401 or hor:Hore_18890 | -
LAUROYLACYLTRAN-RXN | Dodecanoyl-ACP + kdo2-lipid iva ⇌ Lauroyl-KDO2-lipid IV(A) + ACP | cytosol | 2.3.1.-, 2.3.1.241 | vpr:Vpar_0546 or vpr:Vpar_0532 | -
(3R)-3-Hydroxymyristoyl-[Acyl-Carrier Protein]:Udp-3-O-[(3R)-3-Hydroxymyristoyl]-Alpha-D-Glucosamine N-Acetyltransferase | UDP-2,3-bis(3-hydroxytetradecanoyl)glucosamine + ACP ⇌ HMA + UDP-3-O-(beta-hydroxymyristoyl)-D-glucosamine | cytosol | 2.3.1.191 | vpr:Vpar_0531 or tra:Trad_0316 | -
LpxC deacetylase | UDP-3-O-(beta-hydroxymyristoyl)-N-acetylglucosamine + H2O ⇌ UDP-3-O-(beta-hydroxymyristoyl)-D-glucosamine + Acetate | cytosol | 3.5.1.108 | vpr:Vpar_0533 | -
(R)-3-Hydroxytetradecanoly-[Acyl-Carrier-Protein]:Udp-N-Acetyl-Glucosamine 3-O-(3-Hydroxytetradecanoyl)Transferase | UDP-N-acetylglucosamine + H+ + HMA ⇌ UDP-3-O-(beta-hydroxymyristoyl)-N-acetylglucosamine + ACP | cytosol | 2.3.1.129 | vpr:Vpar_0535 | -
Cmp-3-Deoxy-D-Manno-Oct-2-Ulosonate:Lipid Iva 3-Deoxy-D-Manno-Oct-2-Ulosonate Transferase | CMP-KDO + Lipid IV(A) ⇌ KDO-lipid IV(A) + CMP + H+ | cytosol | 2.4.99.12 | vpr:Vpar_0540 or hhl:Halha_2401 or hor:Hore_18890 | -
Udp-2,3-Bis(3-Hydroxytetradecanoyl)Glucosamine:2,3-Bis-(3-Hydroxytetradecanoyl)-Alpha-D-Glucosaminyl-1-Phosphate 2,3-Bis(3-Hydroxytetradecanoyl)-Glucosaminyltransferase | Lipid X + UDP-2,3-bis(3-hydroxytetradecanoyl)glucosamine ⇌ Lipid A disaccharide + UDP | cytosol | 2.4.1.182 | hmc:HYPMC_2860 or vpr:Vpar_0538 or bacc:BRDCF_p905 | -
Lipid-A 4'-Kinase | ATP + Lipid A disaccharide ⇌ ADP + H+ + Lipid IV(A) | cytosol | 2.7.1.130 | vpr:Vpar_0541 | -
sedoheptulose 7-phosphate isomerase | Sedoheptulose7-phosphate ⇌ D-Glycero-D-manno-heptose7-phosphate | cytosol | 5.3.1.28 | vpr:Vpar_0755 | -
D-glycero-D-manno-heptose 7-phosphate kinase | D-Glycero-D-manno-heptose7-phosphate + ATP ⇌ D-Glycero-D-manno-heptose1-7-bisphosphate + ADP + H+ | cytosol | 2.7.1.167 | vpr:Vpar_0756 | -
D-Glycero-Beta-D-Manno-Heptose 1,7-Bisphosphate 7-Phosphohydrolase | H2O + D-Glycero-D-manno-heptose1-7-bisphosphate ⇌ Phosphate + D-Glycero-D-manno-heptose1-phosphate | cytosol | 3.1.3.82 | vpr:Vpar_0758 | -
D-glycero-D-manno-hepose 1-phosphate adenyltransferase | D-Glycero-D-manno-heptose1-phosphate + ATP → ADP-D-glycero-D-manno-heptose + PPi | cytosol | 2.7.7.70 | vpr:Vpar_0756 | -
ADP-D-glycero-D-manno-heptose 6-epimerase | ADP-D-glycero-D-manno-heptose ⇌ ADP-L-glycero-D-manno-heptose | cytosol | 5.1.3.20 | vpr:Vpar_0757 | -
D-glycero-alpha-D-manno-heptose 7-phosphate aldose-ketose-isomerase | Sedoheptulose7-phosphate ⇌ (5R)-5-[(1R)-1-hydroxy-2-(phosphonatooxy)ethyl]-alpha-D-lyxopyranose | cytosol | 5.3.1.28 | vpr:Vpar_0755 | -